One subsystem of bin33.mdl (vicru93/Community-scale-metabolic-modelling-in-AD), a genome-scale metabolic model of an organism or community that the file does not name: 16 reactions and 10 genes.
The model file names no subsystems; reactions are grouped by the subsystem or pathway that their identifiers have in BiGG, VMH, KEGG or MetaCyc, so a group may be only a fragment of its pathway.

1. 5-aminolevulinate hydro-lyase (adding 5-aminolevulinate and cyclizing; porphobilinogen-forming), EC 4.2.1.24
   2 5-Aminolevulinate => 2 H2O + H+ + Porphobilinogen  (cytosol)
   Genes: bin33.fa_assembly.RAST.CDS.149 and bin33.fa_assembly.RAST.CDS.149_mRNA
   Rhea 24067; KEGG R00036; MetaNetX MNXR103095

2. porphobilinogen:(4-[2-carboxyethyl]-3-[carboxymethyl]pyrrol-2-yl)methyltransferase (hydrolysing), EC 2.5.1.61, 4.3.1.8
   H2O + 4 Porphobilinogen => 4 NH3 + Hydroxymethylbilane  (cytosol)
   Genes: bin33.fa_assembly.RAST.CDS.152_mRNA and bin33.fa_assembly.RAST.CDS.152
   Rhea 13188, 13186; KEGG R00084; MetaNetX MNXR100658

3. Hydroxymethylbilane hydro-lyase(cyclizing), EC 4.2.1.75
   Hydroxymethylbilane <=> H2O + UroporphyrinogenIII  (cytosol)
   Genes: bin33.fa_assembly.RAST.CDS.151
   Rhea 18968; KEGG R03165; MetaNetX MNXR105139

4. Uroporphyrinogen-III carboxy-lyase, EC 4.1.1.37
   4 H+ + UroporphyrinogenIII => 4 CO2 + CoproporphyrinogenIII  (cytosol)
   Rhea 19868, 19866; KEGG R03197; MetaNetX MNXR105140

5. coproporphyrinogen-III:S-adenosyl-L-methionine oxidoreductase(decarboxylating), EC 1.3.98.3, 1.3.99.22
   CoproporphyrinogenIII + 2 S-Adenosyl-L-methionine => 2 CO2 + 2 L-Methionine + ProtoporphyrinogenIX + 2 5'-Deoxyadenosine  (cytosol)
   Rhea 15428, 15426; KEGG R06895; MetaNetX MNXR96881

6. S-Adenosyl-L-methionine:uroporphyrin-III C-methyltransferase, EC 1.3.1.76
   NAD + Precorrin 2 <=> NADH + 2 H+ + Sirohydrochlorin  (cytosol)
   Genes: bin33.fa_assembly.RAST.CDS.154
   Rhea 15616; KEGG R03947; MetaNetX MNXR104373

7. S-Adenosyl-L-methionine:uroporphyrin-III C-methyltransferase, EC 4.99.1.4
   2 H+ + Siroheme <=> Sirohydrochlorin + Fe2+  (cytosol)
   Genes: bin33.fa_assembly.RAST.CDS.154
   Rhea 24361, 24363; KEGG R02864; MetaNetX MNXR104375

8. protoheme ferro-lyase (protoporphyrin-forming), EC 4.99.1.1
   Protoporphyrin + Fe2+ => Heme + 2 H+  (cytosol)
   Rhea 22586, 22587; KEGG R00310; MetaNetX MNXR138966, MNXR99471

9. (S)-4-Amino-5-oxopentanoate 4,5-aminomutase, EC 5.4.3.8
   5-Aminolevulinate <=> L-Glutamate1-semialdehyde  (cytosol)
   Genes: bin33.fa_assembly.RAST.CDS.145 and bin33.fa_assembly.RAST.CDS.145_mRNA
   Rhea 14268, 14266; KEGG R02272; MetaNetX MNXR99850

10. cobyrinate:L-glutamine amido-ligase (ADP-forming), EC 6.3.5.11
   2 H2O + 2 ATP + 2 L-Glutamine + Cobyrinate => 2 ADP + 2 Phosphate + 2 L-Glutamate + 2 H+ + Cob(II)yrinate diamide  (cytosol)
   Genes: bin33.fa_assembly.RAST.CDS.904_mRNA and bin33.fa_assembly.RAST.CDS.904
   Rhea 26290, 26292; KEGG R05815; MetaNetX MNXR109854, MNXR135441

11. ATP:cobinamide Cobeta-adenosyltransferase, EC 2.5.1.17
   ATP + H+ + Cobinamide => Triphosphate + Adenosyl cobinamide  (cytosol)
   Rhea 14728; KEGG R07268; MetaNetX MNXR110951, MNXR134792

12. Adenosyl cobinamide kinase, EC 2.7.1.156
   Adenosyl cobinamide + ATP => Adenosyl cobinamide phosphate + ADP + H+  (cytosol)
   Rhea 15770, 15772; KEGG R05221; MetaNetX MNXR95465

13. Adenosyl cobinamide phosphate guanyltransferase, EC 2.7.7.62
   GTP + Adenosyl cobinamide phosphate => Adenosylcobinamide-GDP + PPi + H+  (cytosol)
   Rhea 22715; KEGG R05222; MetaNetX MNXR95216

14. Adenosylcobalamin 5'-phosphate synthase, EC 2.7.8.26
   alpha-Ribazole + Adenosylcobinamide-GDP => H+ + GMP + Calomide  (cytosol)
   Rhea 16052; KEGG R05223; MetaNetX MNXR125857

15. Nicotinate-nucleotide:dimethylbenzimidazole phospho-D-ribosyltransferase, EC 2.4.2.21
   Nicotinate ribonucleotide + Dimethylbenzimidazole => H+ + Niacin + alpha-Ribazole 5'-phosphate  (cytosol)
   Rhea 11197, 11199; KEGG R04148; MetaNetX MNXR139254, MNXR101979

16. alpha-ribazole 5-phosphate phosphatase, EC 3.1.3.73
   alpha-Ribazole 5'-phosphate + H2O => alpha-Ribazole + Phosphate  (cytosol)
   Rhea 30370, 24459; KEGG R04594; MetaNetX MNXR104116

Genes: bin33.fa_assembly.RAST.CDS.152_mRNA, bin33.fa_assembly.RAST.CDS.152, bin33.fa_assembly.RAST.CDS.151, bin33.fa_assembly.RAST.CDS.149, bin33.fa_assembly.RAST.CDS.149_mRNA, bin33.fa_assembly.RAST.CDS.154, bin33.fa_assembly.RAST.CDS.145, bin33.fa_assembly.RAST.CDS.145_mRNA, bin33.fa_assembly.RAST.CDS.904_mRNA, bin33.fa_assembly.RAST.CDS.904

Subsystem: Porphyrin and chlorophyll metabolism